Arachidonic acid metabolism in Halothermothrix orenii (strain H 168 / OCM 544 / DSM 9562)
Subsystem of Path2Models BMID000000140719, a genome-scale metabolic model of Halothermothrix orenii (strain H 168 / OCM 544 / DSM 9562). It holds 1 reaction and 1 gene.
The model assigns no subsystems; reactions are grouped by the KEGG pathway of their KEGG reaction, so a group may be only a fragment of its pathway. Arrows are two-way because the pipeline did not curate directions.

1. R05055 (MNXR3343_i), EC 2.3.2.-, 2.3.2.2, 3.4.13.19, 3.4.14.6
   H2O + leukotriene D4 <=> leukotriene E4(1-) + glycine  (intracellular)
   Genes: MetaCyc_GHB1_1010_MONOMER